One subsystem of bin26.mdl (vicru93/Community-scale-metabolic-modelling-in-AD), a genome-scale metabolic model of an organism or community that the file does not name: 3 reactions and 2 genes.
The model file names no subsystems; reactions are grouped by the subsystem or pathway that their identifiers have in BiGG, VMH, KEGG or MetaCyc, so a group may be only a fragment of its pathway.

1. ammonia:NAD+ oxidoreductase, EC 1.7.1.10, 1.7.99.1
   H2O + NAD + NH3 ⇌ NADH + 2 H+ + Hydroxylamine  (cytosol)
   Genes: bin26.fa_assembly.RAST.CDS.1278 and bin26.fa_assembly.RAST.CDS.1278_mRNA
   Rhea 20584; KEGG R00143; MetaNetX MNXR100556

2. carbamate hydro-lyase, EC 4.2.1.104, 3.5.1.110
   2 H+ + Carbamate → CO2 + NH3  (cytosol)
   Rhea 15652, 15650; KEGG R07316; MetaNetX MNXR96481

3. carbonate hydro-lyase (carbon-dioxide-forming), EC 4.2.1.1
   H2O + CO2 → H+ + H2CO3  (cytosol)
   Rhea 10751; KEGG R10092, R00132; MetaNetX MNXR138493, MNXR100482

Subsystem: Nitrogen metabolism